262_or_mb1_mdr_rdr_dp_mb2_lib_bz_fix (JorgeAEP/JorgeEspejel_MasterThesis): Murein Recycling
Organism: an organism or community that the file does not name
30 reactions and 27 genes.
The model file names no subsystems; reactions are grouped by the subsystem or pathway that their identifiers have in BiGG, VMH, KEGG or MetaCyc, so a group may be only a fragment of its pathway.

1. D alanine D alanine dipeptidase (ALAALAD_1), EC 3.4.13.22
   D-Alanyl-D-alanine + H2O → 2 D-Alanine  (periplasm)
   Genes: HEJEAJ_03481
   Rhea 20661, 20662; KEGG R07651; MetaNetX MNXR95675

2. L-alanyl-gamma-L-glutamate peptidase (LALGP), EC 3.4.13.18
   L-alanine-L-glutamate + H2O → L-Alanine + L-Glutamate  (cytosol)
   Genes: HEJEAJ_00388
   Rhea 29335, 29336; MetaNetX MNXR101011

3. Murein D,D-endopeptidase (murein5px4p) (periplasm) (MDDEP3pp)
   H2O + Two disacharide linked murein units, pentapeptide crosslinked tetrapeptide (A2pm->D-ala) (middle of chain) → Two linked disacharide pentapeptide and tetrapeptide murein units (uncrosslinked, middle of chain)  (periplasm)
   Genes: HEJEAJ_01259 or HEJEAJ_02103 or HEJEAJ_03670
   MetaNetX MNXR101436

4. Murein D,D-endopeptidase (murein4px4px4p) (periplasm) (MDDEP4pp)
   H2O + Three disacharide linked murein units (tetrapeptide crosslinked tetrapeptide (A2pm->D-ala) & tetrapeptide corsslinked tetrapeptide (A2pm->D-ala)) (middle of chain) → Three disacharide linked murein units (tetrapeptide crosslinked tetrapeptide (A2pm->D-ala), one uncrosslinked tetrapaptide) (middle of chain)  (periplasm)
   Genes: HEJEAJ_01259 or HEJEAJ_02103 or HEJEAJ_03670
   MetaNetX MNXR143211

5. Murein lytic transglycosylase (murein4px4p4p) (periplasm) (MLTGY4pp)
   Three disacharide linked murein units (tetrapeptide crosslinked tetrapeptide (A2pm->D-ala), one uncrosslinked tetrapaptide) (middle of chain) → N-Acetyl-D-glucosamine(anhydrous)N-Acetylmuramyl-tetrapeptide + Two disacharide linked murein units, tetrapeptide corsslinked tetrapeptide (A2pm->D-ala) (middle of chain)  (periplasm)
   Genes: HEJEAJ_00166 or HEJEAJ_00638 or HEJEAJ_00975 or HEJEAJ_01012 or HEJEAJ_01926 or HEJEAJ_03287 or HEJEAJ_03568
   MetaNetX MNXR143248

6. N-Acetyl-D-glucosamine(anhydrous)N-Acetylmuramyl-tetrapeptide amidase (periplasm) (AGM4PApp)
   N-Acetyl-D-glucosamine(anhydrous)N-Acetylmuramyl-tetrapeptide + H2O → L-alanine-D-glutamate-meso-2,6-diaminoheptanedioate-D-alanine + N-Acetyl-D-glucosamine(anhydrous)N-Acetylmuramic acid  (periplasm)
   Genes: HEJEAJ_01953 or HEJEAJ_03478
   MetaNetX MNXR95546

7. Tetrapeptide (LalaDgluMdapDala) transport via ABC system (periplasm) (4PEPTabcpp)
   L-alanine-D-glutamate-meso-2,6-diaminoheptanedioate-D-alanine [periplasm] + ATP [cytosol] + H2O [cytosol] → L-alanine-D-glutamate-meso-2,6-diaminoheptanedioate-D-alanine [cytosol] + ADP [cytosol] + H+ [cytosol] + Phosphate [cytosol]
   Genes: HEJEAJ_00434
   MetaNetX MNXR95050

8. Tetrapeptide L,D-carboxypeptidase (4PCP)
   L-alanine-D-glutamate-meso-2,6-diaminoheptanedioate-D-alanine + H2O → L-alanine-D-glutamate-meso-2,6-diaminoheptanedioate + D-Alanine  (cytosol)
   Genes: HEJEAJ_01223
   MetaNetX MNXR95049

9. UDP-N-acetylmuramate:L-alanyl-gamma-D-glutamyl-meso-diaminopimelate ligase (UM3PL)
   L-alanine-D-glutamate-meso-2,6-diaminoheptanedioate + ATP + UDP-N-acetylmuramate → ADP + H+ + Phosphate + UDP-N-acetylmuramoyl-L-alanyl-D-gamma-glutamyl-meso-2,6-diaminopimelate  (cytosol)
   Genes: HEJEAJ_02729
   MetaNetX MNXR143440

10. UDP-N-acetylmuramate:L-alanyl-gamma-D-glutamyl-meso-diaminopimelate-D-alanine ligase (UM4PL)
   L-alanine-D-glutamate-meso-2,6-diaminoheptanedioate-D-alanine + ATP + UDP-N-acetylmuramate → ADP + H+ + Phosphate + UDP-N-acetylmuramoyl-L-alanyl-D-gamma-glutamyl-meso-2,6-diaminopimelate-D-alanine  (cytosol)
   Genes: HEJEAJ_02729
   MetaNetX MNXR143441

11. UDP-N-acetylmuramoyl-L-alanyl-D-gamma-glutamyl-meso-2,6-diaminopimelate-D-alanine L,D-carboxypeptidase (UM4PCP)
   H2O + UDP-N-acetylmuramoyl-L-alanyl-D-gamma-glutamyl-meso-2,6-diaminopimelate-D-alanine → D-Alanine + UDP-N-acetylmuramoyl-L-alanyl-D-gamma-glutamyl-meso-2,6-diaminopimelate  (cytosol)
   Genes: HEJEAJ_01223
   MetaNetX MNXR105116

12. GlcNAc-anhMurNAc transport in via proton symport (periplasm) (AGMt2pp)
   N-Acetyl-D-glucosamine(anhydrous)N-Acetylmuramic acid [periplasm] + H+ [periplasm] → N-Acetyl-D-glucosamine(anhydrous)N-Acetylmuramic acid [cytosol] + H+ [cytosol]
   Genes: HEJEAJ_03667
   MetaNetX MNXR95555

13. N-Acetyl-D-glucosamine(anhydrous)N-Acetylmuramyl beta -1,4-N-acetylglucosaminidase (AGMH)
   N-Acetyl-D-glucosamine(anhydrous)N-Acetylmuramic acid + H2O → N-Acetyl-D-glucosamine + 1,6-anhydrous-N-Acetylmuramate  (cytosol)
   Genes: HEJEAJ_01043 or HEJEAJ_01090
   MetaNetX MNXR95550

14. N-acetylglucosamine kinase (ACGAMK), EC 2.7.1.59
   N-Acetyl-D-glucosamine + ATP → N-Acetyl-D-glucosamine 6-phosphate + ADP + H+  (cytosol)
   Rhea 17417, 17418; KEGG R01201; MetaNetX MNXR95249

15. 1,6-anhydrous-N-Acetylmuramate kinase (ANHMK)
   1,6-anhydrous-N-Acetylmuramate + ATP + H2O → N-acetylmuramate 6-phosphate + ADP + H+  (cytosol)
   Genes: HEJEAJ_03669
   MetaNetX MNXR95840

16. GlcNAc-anhMurNAc tetrapeptide transport in via proton symport (periplasm) (AGM4Pt2pp)
   N-Acetyl-D-glucosamine(anhydrous)N-Acetylmuramyl-tetrapeptide [periplasm] + H+ [periplasm] → N-Acetyl-D-glucosamine(anhydrous)N-Acetylmuramyl-tetrapeptide [cytosol] + H+ [cytosol]
   Genes: HEJEAJ_03667
   MetaNetX MNXR95549

17. N-Acetyl-D-glucosamine(anhydrous)N-Acetylmuramyl-tetrapeptide L,D-carboxypeptidase (AGM4PCP)
   N-Acetyl-D-glucosamine(anhydrous)N-Acetylmuramyl-tetrapeptide + H2O → D-Alanine + N-Acetyl-D-glucosamine(anhydrous)N-Acetylmuramyl-tripeptide  (cytosol)
   Genes: HEJEAJ_01223
   MetaNetX MNXR95547

18. N-Acetyl-D-glucosamine(anhydrous)N-Acetylmuramyl-tripeptide beta -1,4-N-acetylglucosaminidase (AGM3PH)
   N-Acetyl-D-glucosamine(anhydrous)N-Acetylmuramyl-tripeptide + H2O → N-Acetyl-D-glucosamine + 1,6-anhydrous-N-Acetylmuramyl-tripeptide  (cytosol)
   Genes: HEJEAJ_01043 or HEJEAJ_01090
   MetaNetX MNXR95544

19. Anhydrous-N-Acetylmuramyl-tripeptide amidase (AM3PA)
   1,6-anhydrous-N-Acetylmuramyl-tripeptide + H2O → L-alanine-D-glutamate-meso-2,6-diaminoheptanedioate + 1,6-anhydrous-N-Acetylmuramate  (cytosol)
   MetaNetX MNXR95792

20. N-Acetyl-D-glucosamine(anhydrous)N-Acetylmuramyl-tetrapeptide beta -1,4-N-acetylglucosaminidase (AGM4PH)
   N-Acetyl-D-glucosamine(anhydrous)N-Acetylmuramyl-tetrapeptide + H2O → N-Acetyl-D-glucosamine + 1,6-anhydrous-N-Acetylmuramyl-tetrapeptide  (cytosol)
   Genes: HEJEAJ_01043 or HEJEAJ_01090
   MetaNetX MNXR95548

21. Anhydrous-N-Acetylmuramyl-tetrapeptide L,D-carboxypeptidase (AM4PCP)
   1,6-anhydrous-N-Acetylmuramyl-tetrapeptide + H2O → D-Alanine + 1,6-anhydrous-N-Acetylmuramyl-tripeptide  (cytosol)
   Genes: HEJEAJ_01223
   MetaNetX MNXR95794

22. Murein D,D-endopeptidase (murein4px4p) (periplasm) (MDDEP1pp)
   H2O + Two disacharide linked murein units, tetrapeptide corsslinked tetrapeptide (A2pm->D-ala) (middle of chain) → Two linked disacharide tetrapeptide murein units (uncrosslinked, middle of chain)  (periplasm)
   Genes: HEJEAJ_01259 or HEJEAJ_02103 or HEJEAJ_03670
   MetaNetX MNXR143210

23. Murein lytic transglycosylase (murein4p4p) (periplasm) (MLTGY1pp)
   Two linked disacharide tetrapeptide murein units (uncrosslinked, middle of chain) → 2 N-Acetyl-D-glucosamine(anhydrous)N-Acetylmuramyl-tetrapeptide  (periplasm)
   Genes: HEJEAJ_00166 or HEJEAJ_00638 or HEJEAJ_00975 or HEJEAJ_01012 or HEJEAJ_01926 or HEJEAJ_03287 or HEJEAJ_03568
   MetaNetX MNXR143245

24. Murein L,D-endopeptidase (murein3px3p) (periplasm) (MLDEP1pp)
   H2O + Two disacharide linked murein units, tripeptide crosslinked tripeptide (A2pm->A2pm) (middle of chain) → Two linked disacharide tripeptide murein units (uncrosslinked, middle of chain)  (periplasm)
   Genes: HEJEAJ_00024 or HEJEAJ_01098 or HEJEAJ_02573 or HEJEAJ_03489 or HEJEAJ_03503 or HEJEAJ_03511
   MetaNetX MNXR143242

25. Murein lytic transglycosylase (murein3p3p) (periplasm) (MLTGY3pp)
   Two linked disacharide tripeptide murein units (uncrosslinked, middle of chain) → 2 N-Acetyl-D-glucosamine(anhydrous)N-Acetylmuramyl-tripeptide  (periplasm)
   Genes: HEJEAJ_00166 or HEJEAJ_00638 or HEJEAJ_00975 or HEJEAJ_01012 or HEJEAJ_01926 or HEJEAJ_03287 or HEJEAJ_03568
   MetaNetX MNXR143247

26. N-Acetyl-D-glucosamine(anhydrous)N-Acetylmuramyl-tripeptide amidase (periplasm) (AGM3PApp)
   N-Acetyl-D-glucosamine(anhydrous)N-Acetylmuramyl-tripeptide + H2O → L-alanine-D-glutamate-meso-2,6-diaminoheptanedioate + N-Acetyl-D-glucosamine(anhydrous)N-Acetylmuramic acid  (periplasm)
   Genes: HEJEAJ_01953 or HEJEAJ_03478
   MetaNetX MNXR95543

27. Tripeptide (LalaDgluMdap) transport via ABC system (periplasm) (3PEPTabcpp)
   L-alanine-D-glutamate-meso-2,6-diaminoheptanedioate [periplasm] + ATP [cytosol] + H2O [cytosol] → L-alanine-D-glutamate-meso-2,6-diaminoheptanedioate [cytosol] + ADP [cytosol] + H+ [cytosol] + Phosphate [cytosol]
   Genes: HEJEAJ_00434
   MetaNetX MNXR94970

28. GlcNAc-anhMurNAc tripeptide transport in via proton symport (periplasm) (AGM3Pt2pp)
   N-Acetyl-D-glucosamine(anhydrous)N-Acetylmuramyl-tripeptide [periplasm] + H+ [periplasm] → N-Acetyl-D-glucosamine(anhydrous)N-Acetylmuramyl-tripeptide [cytosol] + H+ [cytosol]
   Genes: HEJEAJ_03667
   MetaNetX MNXR95545

29. Murein L,D-endopeptidase (murein5px3p) (periplasm) (MLDEP2pp)
   H2O + Two disacharide linked murein units, pentapeptide corsslinked tripeptide (A2pm->A2pm) (middle of chain) → Two linked disacharide pentapeptide and tripeptide murein units (uncrosslinked, middle of chain)  (periplasm)
   Genes: HEJEAJ_00024 or HEJEAJ_01098 or HEJEAJ_02573 or HEJEAJ_03489 or HEJEAJ_03503 or HEJEAJ_03511
   MetaNetX MNXR143243

30. Murein lytic transglycosylase (murein4p3p) (periplasm) (MLTGY2pp)
   Two linked disacharide tetrapeptide and tripeptide murein units (uncrosslinked, middle of chain) → N-Acetyl-D-glucosamine(anhydrous)N-Acetylmuramyl-tripeptide + N-Acetyl-D-glucosamine(anhydrous)N-Acetylmuramyl-tetrapeptide  (periplasm)
   Genes: HEJEAJ_00166 or HEJEAJ_00638 or HEJEAJ_00975 or HEJEAJ_01012 or HEJEAJ_01926 or HEJEAJ_03287 or HEJEAJ_03568
   MetaNetX MNXR143246